One subsystem of ecKmarx_batch (ecModels, model), a genome-scale metabolic model of an organism that the file does not name: 4 reactions and 3 genes.

reaction | equation | compartment | EC | gene rule | PMID
isocitrate glyoxylate-lyase (succinate-forming) | isocitrate => glyoxylate + succinate | cytoplasm | 4.1.3.1 | ICL1 [KLMA_70179] | -
hydrogen-peroxide:hydrogen-peroxide oxidoreductase (arm) | 2 hydrogen peroxide => pmet_r_0134 | cytoplasm | - | CTA1 [KLMA_60401] or CTT1 [KLMA_50419] | -
hydrogen-peroxide:hydrogen-peroxide oxidoreductase (No1) | pmet_r_0134 + 3.268e-10 prot_W0TDG7 => 2 H2O + oxygen | cytoplasm | - | CTA1 [KLMA_60401] | -
hydrogen-peroxide:hydrogen-peroxide oxidoreductase (No2) | pmet_r_0134 + 3.268e-10 prot_W0TDD2 => 2 H2O + oxygen | cytoplasm | - | CTT1 [KLMA_50419] | -

Genes: ICL1, CTA1, CTT1

Subsystem: Glyoxylate and dicarboxylate metabolism